One carbon pool by folate in Borrelia recurrentis A1
Subsystem of 412418.11 (emmamglass/Bacterial_Pathogens_GENRE_Database), a genome-scale metabolic model of Borrelia recurrentis A1. It holds 3 reactions and 3 genes.
The model file names no subsystems; reactions are grouped by the subsystem or pathway that their identifiers have in BiGG, VMH, KEGG or MetaCyc, so a group may be only a fragment of its pathway.
Identifiers like eat:EAT1b_2867 are KEGG genes, often of other species, which seem to stand in for this genome's matching genes.

1. 10-Formyltetrahydrofolate:L-methionyl-tRNA N-formyltransferase, EC 2.1.2.9
   10-Formyltetrahydrofolate + L-Methionyl-tRNA ⇌ N-Formylmethionyl-tRNA + H+ + Tetrahydrofolate  (cytosol)
   Genes: eat:EAT1b_2867 or bre:BRE_67

2. Methenyltetrahydrofolate Cyclohydrolase, EC 3.5.4.9
   H+ + 10-Formyltetrahydrofolate ⇌ 5-10-Methenyltetrahydrofolate + H2O  (cytosol)
   Genes: bre:BRE_30

3. Methylenetetrahydrofolate Dehydrogenase (Nadp+), EC 1.5.1.5
   NADPH + 5-10-Methenyltetrahydrofolate ⇌ 5-10-Methylenetetrahydrofolate + NADP  (cytosol)
   Genes: bre:BRE_30